beta-Alanine metabolism in Roseicyclus elongatus DSM 19469
Subsystem of KBase model GCF_000590925.1, a genome-scale metabolic model of Roseicyclus elongatus DSM 19469. It holds 5 reactions and 8 genes.
The model file names no subsystems; reactions are grouped by the subsystem or pathway that their identifiers have in BiGG, VMH, KEGG or MetaCyc, so a group may be only a fragment of its pathway.

1. 3-Oxopropanoate:NAD+ oxidoreductase (decarboxylating, CoA-acetylating) (rxn00501_c0), EC 1.2.1.18, 1.2.1.27
   NAD + CoA + 3-Oxopropanoate ⇌ NADH + CO2 + Acetyl-CoA  (cytosol)
   Genes: ROSELON_RS14505
   KEGG R00705

2. L-Alanine:3-oxopropanoate aminotransferase (rxn00656_c0), EC 2.6.1.18
   L-Alanine + 3-Oxopropanoate ⇌ Pyruvate + beta-Alanine  (cytosol)
   Genes: ROSELON_RS15770
   KEGG R00907

3. 3-aminopropanal:NAD+ oxidoreductase (rxn00653_c0), EC 1.2.1.-, 1.2.1.19, 1.2.1.3
   NADH + 2 H+ + beta-Alanine ⇌ H2O + NAD + 3-Aminopropanal  (cytosol)
   Genes: ROSELON_RS03735
   KEGG R00904

4. (R)-Pantoate:beta-alanine ligase (AMP-forming) (rxn01791_c0), EC 6.3.2.1
   ATP + beta-Alanine + Pantoate → PPi + AMP + 2 H+ + PAN  (cytosol)
   KEGG R02473

5. 3-Hydroxypropionyl-CoA hydro-lyase (rxn02181_c0), EC 4.2.1.116, 4.2.1.17
   3-Hydroxypropanoyl-CoA ⇌ H2O + Acrylyl-CoA  (cytosol)
   Genes: ROSELON_RS13935 and ROSELON_RS11115 and ROSELON_RS01470 and ROSELON_RS06100 and ROSELON_RS12720
   KEGG R03045